# Nitrogen metabolism - Arthrobacter sp. ATA002
KEGG pathway arta00910
Organism: Arthrobacter sp. ATA002 (Prokaryotes > Bacteria > Actinomycetota > Arthrobacter)
Genes are placed on KEGG's reference pathway by orthology. The organism may not use every step.
Only part of this genome's gene assignments is listed here.
Class: Metabolism > Energy metabolism

Reactions
- Nitrate <=> Nitrite. Nitrite + Acceptor + H2O <=> Nitrate + Reduced acceptor (R00798, EC 1.7.99.-). Catalysed by nitrate reductase / nitrite oxidoreductase, beta subunit: narH (OL239_03745); nitrate reductase gamma subunit: narI (OL239_03755).
- Nitrate => Nitrite. Nitrate + Hydroquinone <=> Nitrite + Quinone + H2O (R09497, EC 1.7.5.1). Catalysed by nitrate reductase / nitrite oxidoreductase, beta subunit: narH; nitrate reductase gamma subunit: narI.
- Ammonia => L-Glutamine. ATP + L-Glutamate + Ammonia <=> ADP + Orthophosphate + L-Glutamine (R00253, EC 6.3.1.2). Catalysed by glutamine synthetase: OL239_11635, OL239_13160.
- L-Glutamate <=> Ammonia. L-Glutamate + NADP+ + H2O <=> 2-Oxoglutarate + Ammonia + NADPH + H+ (R00248, EC 1.4.1.4). Catalysed by glutamate dehydrogenase (NADP+): gdhA (OL239_03635).
- HCO3- + Cyanate => Carbamate. Cyanate + H+ + HCO3- <=> CO2 + Carbamate (R03546, EC 4.2.1.104). Catalysed by cyanate lyase: cynS (OL239_10990).
